# Cardiolipin Biosynthesis CL(16:0/18:1(11Z)/16:0/18:1(9Z)) (SMP0027149, PW028026)

Organism: Homo sapiens
Category: Metabolite Pathway / Metabolic

## Summary
Cardiolipin (CL) is an important component of the inner mitochondrial membrane where it constitutes about 20% of the total lipid composition. It is essential for the optimal function of numerous enzymes that are involved in mitochondrial energy metabolism. (Wikipedia) Cardiolipin biosynthesis occurs mainly in the mitochondria, but there also exists an alternative synthesis route for CDP-diacylglycerol that takes place in the endoplasmic reticulum. This second route may supplement this pathway. All membrane-localized enzymes are coloured dark green in the image. First, dihydroxyacetone phosphate (or glycerone phosphate) from glycolysis is used by the cytosolic enzyme glycerol-3-phosphate dehydrogenase [NAD(+)] to synthesize sn-glycerol 3-phosphate. Second, the mitochondrial outer membrane enzyme glycerol-3-phosphate acyltransferase esterifies an acyl-group to the sn-1 position of sn-glycerol 3-phosphate to form 1-acyl-sn-glycerol 3-phosphate (lysophosphatidic acid or LPA). Third, the enzyme 1-acyl-sn-glycerol-3-phosphate acyltransferase converts LPA into phosphatidic acid (PA or 1,2-diacyl-sn-glycerol 3-phosphate) by esterifying an acyl-group to the sn-2 position of the glycerol backbone. PA is then transferred to the inner mitochondrial membrane to continue cardiolipin synthesis. Fourth, magnesium-dependent phosphatidate cytidylyltransferase catalyzes the conversion of PA into CDP-diacylglycerol. Fifth, CDP-diacylglycerol--glycerol-3-phosphate 3-phosphatidyltransferase synthesizes phosphatidylglycerophosphate (PGP). Sixth, phosphatidylglycerophosphatase and protein-tyrosine phosphatase dephosphorylates PGP to form phosphatidylglycerol (PG). Last, cardiolipin synthase catalyzes the synthesis of cardiolipin by transferring a phosphatidyl group from a second CDP-diacylglycerol to PG. It requires a divalent metal cation cofactor.

## Steps
1. NADH + Dihydroxyacetone phosphate + Hydrogen Ion => NAD + Glycerol 3-phosphate; enzyme: Glycerol-3-phosphate dehydrogenase [NAD(+)], cytoplasmic (GPD1)
2. Palmityl-CoA + Glycerol 3-phosphate => Coenzyme A + LPA(16:0/0:0); enzyme: Glycerol-3-phosphate acyltransferase 1, mitochondrial (GPAM)
3. LPA(16:0/0:0) + cis-Vaccenoyl-CoA => Coenzyme A + PA(16:0/18:1(11Z)); enzyme: 1-acyl-sn-glycerol-3-phosphate acyltransferase epsilon (AGPAT5)
4. Cytidine triphosphate + PA(16:0/18:1(11Z)) => CDP-DG(16:0/18:1(11Z)) + Pyrophosphate; enzyme: Phosphatidate cytidylyltransferase 2 (CDS2); EC 2.7.7.41
5. CDP-DG(16:0/18:1(11Z)) + Glycerol 3-phosphate => Cytidine monophosphate + PGP(16:0/18:1(11Z)); enzyme: CDP-diacylglycerol--glycerol-3-phosphate 3-phosphatidyltransferase, mitochondrial (PGS1); EC 2.7.8.5
6. Water + PGP(16:0/18:1(11Z)) => PG(16:0/18:1(11Z)) + Phosphate; enzyme: Phosphatidylglycerophosphatase and protein-tyrosine phosphatase 1 (PTPMT1)
7. CDP-DG(16:0/18:1(9Z)) + PG(16:0/18:1(11Z)) => Cytidine monophosphate + CL(16:0/18:1(11Z)/16:0/18:1(9Z)); enzyme: Cardiolipin synthase (CRLS1)

## Linked pathways
Glycolysis via Dihydroxyacetone phosphate

## Proteins
Phosphatidate cytidylyltransferase 2 (CDS2, O95674); Cardiolipin synthase (CRLS1, Q9UJA2); CDP-diacylglycerol--glycerol-3-phosphate 3-phosphatidyltransferase, mitochondrial (PGS1, Q32NB8); Glycerol-3-phosphate acyltransferase 1, mitochondrial (GPAM, Q9HCL2); Glycerol-3-phosphate dehydrogenase [NAD(+)], cytoplasmic (GPD1, P21695); Phosphatidylglycerophosphatase and protein-tyrosine phosphatase 1 (PTPMT1, Q8WUK0); 1-acyl-sn-glycerol-3-phosphate acyltransferase epsilon (AGPAT5, Q9NUQ2)

## Metabolites
CDP-DG(16:0/18:1(11Z)); CDP-DG(16:0/18:1(9Z)); CL(16:0/18:1(11Z)/16:0/18:1(9Z)); Coenzyme A; Cytidine monophosphate; Cytidine triphosphate; Dihydroxyacetone phosphate; Glycerol 3-phosphate; Hydrogen Ion; LPA(16:0/0:0); NAD; NADH; PA(16:0/18:1(11Z)); PG(16:0/18:1(11Z)); PGP(16:0/18:1(11Z)); Palmityl-CoA; Phosphate; Pyrophosphate; Water; cis-Vaccenoyl-CoA

## References
PMID 16678169, PMID 21173190, PMID 22409430, PMID 18238778, PMID 16460752, PMID 24549054, PMID 7772607, PMID 14702039, PMID 17974005